NT5005 (franciscozorrilla/melanie_screen_GEMs): Xylan Metabolism
Organism: an organism or community that the file does not name
4 reactions and 2 genes.
The model file names no subsystems; reactions are grouped by the subsystem or pathway that their identifiers have in BiGG, VMH, KEGG or MetaCyc, so a group may be only a fragment of its pathway.

1. Alpha-glucuronidase, de-branching xylan
   H2O + Xylan (4 backbone units, 1 glcur side chain) ⇌ D-Glucuronate + Xylotetraose  (cytosol)

2. Exo-xylosidase
   3 H2O + Xylotetraose ⇌ 4 D-Xylose  (cytosol)
   Genes: NZ_CP022413_2_2910 or NZ_CP022413_2_386

3. Exo-xylosidase
   2 H2O + Xylotriose ⇌ 3 D-Xylose  (cytosol)
   Genes: NZ_CP022413_2_2910 or NZ_CP022413_2_386

4. Exo-xylosidase
   H2O + Xylobiose ⇌ 2 D-Xylose  (cytosol)
   Genes: NZ_CP022413_2_2910 or NZ_CP022413_2_386

Genes: NZ_CP022413_2_2910, NZ_CP022413_2_386